One subsystem of Lactobacillus pobuzihii E100301 (Tjmoutinho/Lactobacillus), a genome-scale metabolic model of Ligilactobacillus pobuzihii E100301 = KCTC 13174: 11 reactions and 8 genes.
The model file names no subsystems; reactions are grouped by the subsystem or pathway that their identifiers have in BiGG, VMH, KEGG or MetaCyc, so a group may be only a fragment of its pathway.

1. L-Tyrosine:2-oxoglutarate aminotransferase, EC 2.6.1.1, 2.6.1.5, 2.6.1.57
   2-Oxoglutarate + L-Tyrosine <-> L-Glutamate + p-hydroxyphenylpyruvate  (cytosol)
   Genes: (1242253_._3_._peg_._1240 or 1242253_._3_._peg_._1893 or 1242253_._3_._peg_._961) or 1242253_._3_._peg_._1214

2. 2-succinyl-5-enolpyruvyl-6-hydroxy-3-cyclohexene-1-carboxylate synthase, EC 2.2.1.9
   2-Oxoglutarate + H+ + Isochorismate -> CO2 + 2-Succinyl-5-enolpyruvyl-6-hydroxy-3-cyclohexene-1-carboxylate  (cytosol)
   Genes: 1242253_._3_._peg_._1626

3. 2-succinyl-6-hydroxy-2,4-cyclohexadiene-1-carboxylate synthase, EC 4.2.99.20
   2-Succinyl-5-enolpyruvyl-6-hydroxy-3-cyclohexene-1-carboxylate -> Pyruvate + SHCHC  (cytosol)
   Genes: 1242253_._3_._peg_._1627

4. O-Succinylbenzoate:CoA ligase (AMP-forming), EC 6.2.1.26
   ATP + CoA + Succinylbenzoate -> PPi + AMP + H+ + Succinylbenzoyl-CoA  (cytosol)
   Genes: 1242253_._3_._peg_._862

5. 4-(2-carboxyphenyl)-4-oxobutanoyl-CoA dehydratase (cyclizing), EC 4.1.3.36
   H+ + Succinylbenzoyl-CoA -> H2O + 1,4-Dihydroxy-2-naphthoyl-CoA  (cytosol)
   Genes: 1242253_._3_._peg_._863

6. all-trans-octaprenyl-diphosphate:4-hydroxybenzoate 3-octaprenyltransferase, EC 2.5.1.-, 2.5.1.39
   4-Hydroxybenzoate + Farnesylfarnesylgeraniol -> PPi + H+ + 3-Octaprenyl-4-hydroxybenzoate  (cytosol)

7. 3-octaprenyl-4-hydroxybenzoate carboxy-lyase, EC 4.1.1.-
   H+ + 3-Octaprenyl-4-hydroxybenzoate -> CO2 + 2-Octaprenylphenol  (cytosol)

8. S-adenosyl-L-methionine:3-(all-trans-octaprenyl)benzene-1,2-diol 2-O-methyltransferase, EC 2.1.1.222
   S-Adenosyl-L-methionine + 2-Octaprenyl-6-hydroxyphenol -> S-Adenosyl-homocysteine + H+ + 2-Octaprenyl-6-methoxyphenol  (cytosol)

9. rxn03397_c, EC 2.1.1.201
   S-Adenosyl-L-methionine + 2-Octaprenyl-6-methoxy-1,4-benzoquinone -> S-Adenosyl-homocysteine + H+ + 2-Octaprenyl-3-methyl-6-methoxy-1,4-benzoquinone  (cytosol)

10. 2-Octaprenyl-3-methyl-6-methoxy-1,4-benzoquinone ,NADPH2:oxygen oxidoreductase, EC 1.14.13.-
   NADPH + O2 + H+ + 2-Octaprenyl-3-methyl-6-methoxy-1,4-benzoquinone -> H2O + NADP + 2-Octaprenyl-3-methyl-5-hydroxy-6-methoxy-1,4-benzoquinone  (cytosol)

11. 3-demethylubiquinone-9 3-o-methyltransferase, EC 2.1.1.64
   S-Adenosyl-L-methionine + 2-Octaprenyl-3-methyl-5-hydroxy-6-methoxy-1,4-benzoquinone -> S-Adenosyl-homocysteine + H+ + Ubiquinone-8  (cytosol)

Genes: 1242253_._3_._peg_._1627, 1242253_._3_._peg_._1240, 1242253_._3_._peg_._1893, 1242253_._3_._peg_._961, 1242253_._3_._peg_._1214, 1242253_._3_._peg_._1626, 1242253_._3_._peg_._863, 1242253_._3_._peg_._862

Subsystem: Ubiquinone and other terpenoid-quinone biosynthesis